Fructose and mannose metabolism in Mycolicibacterium flavescens
Subsystem of 1776.13 (emmamglass/ProbioticsAndWomensHealth), a genome-scale metabolic model of Mycolicibacterium flavescens. It holds 20 reactions and 30 genes.
The model file names no subsystems; reactions are grouped by the subsystem or pathway that their identifiers have in BiGG, VMH, KEGG or MetaCyc, so a group may be only a fragment of its pathway.
Gene identifiers with a prefix, such as mphl:MPHLCCUG_01519, appear to be sequence matches in KEGG and can belong to other species.

1. D-Mannose 6-phosphate 1,6-phosphomutase (rxn32754_c), EC 5.4.2.8
   D-Mannose1-phosphate <=> D-mannose-6-phosphate  (cytosol)
   Genes: mphl:MPHLCCUG_01519 or mphl:MPHLCCUG_01632

2. D-mannose-6-phosphate aldose-ketose-isomerase (rxn32684_c), EC 5.3.1.8
   D-mannose-6-phosphate <=> 6-O-phosphonato-beta-D-fructofuranose  (cytosol)
   Genes: vma:VAB18032_09665 or msa:Mycsm_02433 or mrh:MycrhN_0416

3. Diphosphate:Beta-D-Fructose-6-Phosphate 1-Phosphotransferase (rxn15298_c), EC 2.7.1.90
   PPi + 6-O-phosphonato-beta-D-fructofuranose <=> Phosphate + H+ + 1,6-di-O-phosphonato-beta-D-fructofuranose  (cytosol)
   Genes: mrh:MycrhN_5934

4. ATP:D-fructose 6-phosphotransferase (rxn32658_c), EC 2.7.1.1, 2.7.1.4
   ATP + D-Fructose <=> ADP + H+ + 6-O-phosphonato-beta-D-fructofuranose  (cytosol)
   Genes: mphl:MPHLCCUG_00883

5. Protein-N(pai)-phosphohistidine:sugar N(pai)-phosphotransferase (rxn15351_c), EC 2.7.1.69
   beta-D-Mannose + Protein N-pros-phosphohistidine <=> Protein histidine + D-mannose-6-phosphate  (cytosol)
   Genes: lzh:D1B17_12095

6. Fructose-1-Phosphate Kinase (rxn30019_c), EC 2.7.1.56
   D-fructose-1-phosphate + ATP <=> ADP + H+ + D-fructose-1,6-bisphosphate  (cytosol)
   Genes: mgi:Mflv_0949 or mgo:AFA91_32005

7. L-Rhamnose ketol-isomerase (rxn15338_c), EC 5.3.1.14
   alpha-L-Rhamnose <=> L-Rhamnulose  (cytosol)
   Genes: mjl:Mjls_4772

8. ATP:L-rhamnulose 1-phosphotransferase (rxn02161_c), EC 2.7.1.5
   ATP + L-Rhamnulose <=> L-Rhamnulose 1-phosphate + ADP + H+  (cytosol)
   Genes: mgro:FZ046_20020

9. D-Glucitol:NAD+ 2-oxidoreductase (rxn00634_c), EC 1.1.1.124, 1.1.1.138, 1.1.1.14
   Sorbitol + NAD <=> NADH + H+ + D-Fructose  (cytosol)
   Genes: mhas:MHAS_02518 or mphl:MPHLCCUG_00885 or actn:L083_6589 or ypa:YPA_1997

10. alpha-D-Glucose aldose-ketose-isomerase (rxn32387_c), EC 5.3.1.5
   ALPHA-D-GLUCOSE <=> D-Fructose  (cytosol)
   Genes: cmiu:B1H56_02645 or mva:Mvan_5294

11. beta-D-Fructan fructohydrolase (rxn15088_c), EC 3.2.1.80
   Levan + H2O <=> D-Fructose  (cytosol)
   Genes: marf:CJ739_2575

12. D-Mannitol:NAD+ 2-oxidoreductase (rxn00629_c), EC 1.1.1.11, 1.1.1.124, 1.1.1.138
   D-Mannitol + NAD <=> NADH + H+ + D-Fructose  (cytosol)
   Genes: mrh:MycrhN_3278

13. D-Fructose 1-phosphate D-glyceraldehyde-3-phosphate-lyase (rxn38459_c), EC 4.1.2.13
   D-fructose-1-phosphate <=> Glycerone-phosphate + D-Glyceraldehyde  (cytosol)
   Genes: msm:MSMEG_1375 or mphl:MPHLCCUG_02741

14. ATP:D-glyceraldehyde 3-phosphotransferase (rxn00780_c), EC 2.7.1.28
   ATP + D-Glyceraldehyde <=> ADP + H+ + Glyceraldehyde3-phosphate  (cytosol)
   Genes: rhi:NGR_b21080

15. D-Allose-6-Phosphate Aldose-Ketose-Isomerase (rxn08113_c), EC 5.3.1.-
   D-Allose 6-phosphate <=> Allulose 6-phosphate  (cytosol)
   Genes: mphl:MPHLCCUG_02596 or mhas:MHAS_01140

16. D-sorbitol-6-phosphate:NAD 2-oxidoreductase (rxn15656_c), EC 1.1.1.140
   D-mannitol-1-phosphate + NAD <=> NADH + H+ + D-fructose-6-phosphate  (cytosol)
   Genes: alus:STSP2_02437

17. Mannose-1-Phosphate Guanylyltransferase (rxn33633_c), EC 2.7.7.13
   GTP + D-Mannose1-phosphate => PPi + GDP-mannose  (cytosol)
   Genes: mrh:MycrhN_0425

18. GDP-D-mannose 4,6-dehydratase (rxn38114_c), EC 4.2.1.47
   GDP-mannose => H2O + GDP-4-dehydro-D-rhamnose  (cytosol)
   Genes: rey:O5Y_06155

19. GDP-L-fucose synthase (rxn32399_c), EC 1.1.1.271
   GDP-4-dehydro-D-rhamnose + NADPH + H+ <=> GDP-L-fucose + NADP  (cytosol)
   Genes: ccap:AES38_07690

20. L-Rhamnofuranose:NAD+ 1-oxidoreductase (rxn02770_c), EC 1.1.1.173
   L-Rhamnofuranose + NAD <=> L-Rhamno-1,4-lactone + NADH + H+  (cytosol)
   Genes: mesp:C1M53_17345

Genes: mphl:MPHLCCUG_01519, mphl:MPHLCCUG_01632, vma:VAB18032_09665, msa:Mycsm_02433, mrh:MycrhN_0416, lzh:D1B17_12095, ccap:AES38_07690, mgi:Mflv_0949, mgo:AFA91_32005, mjl:Mjls_4772, mhas:MHAS_02518, mphl:MPHLCCUG_00885, actn:L083_6589, ypa:YPA_1997, mgro:FZ046_20020, msm:MSMEG_1375, mphl:MPHLCCUG_02741, mphl:MPHLCCUG_02596, mhas:MHAS_01140, mrh:MycrhN_5934, rhi:NGR_b21080, alus:STSP2_02437, mphl:MPHLCCUG_00883, rey:O5Y_06155, cmiu:B1H56_02645, mva:Mvan_5294, marf:CJ739_2575, mrh:MycrhN_0425, mesp:C1M53_17345, mrh:MycrhN_3278